One subsystem of C_acetobutylicum (DriesClose/Validation-PaRMMoSaHN), a genome-scale metabolic model of an organism or community that the file does not name: 66 reactions and 15 genes.

1. L-Leucine:2-oxoglutarate aminotransferase, EC 2.6.1.42
   2-Oxoglutarate + L-Leucine ⇌ L-Glutamate + 4MOP  (cytosol)
   Genes: BCPNCO_07695

2. L-Valine:2-oxoglutarate aminotransferase, EC 2.6.1.42
   2-Oxoglutarate + L-Valine ⇌ L-Glutamate + 3-Methyl-2-oxobutanoate  (cytosol)
   Genes: BCPNCO_07695

3. L-Isoleucine:2-oxoglutarate aminotransferase, EC 2.6.1.42
   2-Oxoglutarate + L-Isoleucine ⇌ L-Glutamate + 3MOP  (cytosol)
   Genes: BCPNCO_07695

4. (S)-3-methyl-2-oxopentanoate:NAD+ 2-oxidoreductase (CoA-methylbutanoylating), EC 1.2.1.25
   NAD + CoA + 3MOP → CO2 + NADH + 2-Methylbutyryl-CoA  (cytosol)

5. 3-methyl-2-oxobutanoate:NAD+ oxidoreductase (CoA-mehtylpropanoylating), EC 1.2.1.25
   NAD + CoA + 3-Methyl-2-oxobutanoate → CO2 + NADH + Isobutyryl-CoA  (cytosol)

6. 4-methyl-2-oxopentanoate:NAD+ oxidoreductase (CoA-mehtylpropanoylating), EC 1.2.1.25
   NAD + CoA + 4MOP → CO2 + NADH + Isovaleryl-CoA  (cytosol)

7. Dodecanoyl-[acyl-carrier protein]:malonyl-CoA C-acyltransferase(decarboxylating, oxoacyl- and enoyl-reducing), EC 1.3.1.9
   H+ + NADH + (2E)-Dodecenoyl-[acp] → NAD + Dodecanoyl-ACP  (cytosol)
   Genes: BCPNCO_02550 or BCPNCO_18240 or BCPNCO_18245

8. dodecanoyl-[acyl-carrier-protein]:malonyl-[acyl-carrier-protein] C-acyltransferase (decarboxylating), EC 2.3.1.179, 2.3.1.41
   H+ + Dodecanoyl-ACP + Malonyl-acyl-carrierprotein- → CO2 + 3-oxotetradecanoyl-acp + ACP  (cytosol)
   Genes: BCPNCO_10345 or BCPNCO_18235 or BCPNCO_18240 or BCPNCO_18245 or BCPNCO_18260 or BCPNCO_19560

9. (3R)-3-Hydroxytetradecanoyl-[acyl-carrier-protein]:NADP+ oxidoreductase, EC 2.3.1.85, 2.3.1.86
   NADP + HMA ⇌ H+ + NADPH + 3-oxotetradecanoyl-acp  (cytosol)
   Genes: BCPNCO_02035 or BCPNCO_13265 or BCPNCO_18240 or BCPNCO_18245

10. Dodecanoyl-[acyl-carrier-protein] hydrolase, EC 3.1.2.21
   H2O + Dodecanoyl-ACP → H+ + ACP + ddca  (cytosol)
   Genes: BCPNCO_05400 or BCPNCO_11485 or BCPNCO_18680

11. (3R)-3-Hydroxybutanoyl-[acyl-carrier-protein] hydro-lyase, EC 4.2.1.59, 4.2.1.58, 4.2.1.60, 4.2.1.61
   (R)-3-Hydroxybutanoyl-[acyl-carrier protein] → H2O + But-2-enoyl-[acyl-carrier protein]  (cytosol)
   Genes: BCPNCO_18225

12. Butyryl-[acyl-carrier protein]:malonyl-CoA C-acyltransferase(decarboxylating, oxoacyl- and enoyl-reducing), EC 1.3.1.9
   H+ + NADH + But-2-enoyl-[acyl-carrier protein] → NAD + Butyryl-ACP  (cytosol)
   Genes: BCPNCO_02550 or BCPNCO_18240 or BCPNCO_18245

13. butyryl-[acyl-carrier protein]:malonyl-[acyl-carrier-protein] C-acyltransferase (decarboxylating), EC 2.3.1.179, 2.3.1.41
   H+ + Butyryl-ACP + Malonyl-acyl-carrierprotein- → CO2 + 3-Oxohexanoyl-[acp] + ACP  (cytosol)
   Genes: BCPNCO_10345 or BCPNCO_18235 or BCPNCO_18240 or BCPNCO_18245 or BCPNCO_18260 or BCPNCO_19560

14. (3R)-3-Hydroxyhexanoyl-[acyl-carrier-protein]:NADP+ oxidoreductase, EC 2.3.1.85, 2.3.1.86
   NADP + D-3-Hydroxyhexanoyl-[acp] ⇌ H+ + NADPH + 3-Oxohexanoyl-[acp]  (cytosol)
   Genes: BCPNCO_02035 or BCPNCO_13265 or BCPNCO_18240 or BCPNCO_18245

15. 3-hydroxyacyl-[acyl-carrier-protein] dehydratase (n-C4:0), EC 4.2.1.59, 4.2.1.58, 4.2.1.60, 4.2.1.61
   (R)-3-Hydroxyacyl-[acyl-carrier protein] ⇌ H2O + But-2-enoyl-[acyl-carrier protein]  (cytosol)
   Genes: BCPNCO_18225

16. (3R)-3-Hydroxybutanoyl-[acyl-carrier-protein] hydro-lyase, EC 2.3.1.85, 2.3.1.86
   D-3-Hydroxyhexanoyl-[acp] ⇌ H2O + (2E)-Hexenoyl-[acp]  (cytosol)
   Genes: BCPNCO_18225 or BCPNCO_18240 or BCPNCO_18245

17. Hexanoyl-[acyl-carrier protein]:malonyl-CoA C-acyltransferase(decarboxylating, oxoacyl- and enoyl-reducing), EC 1.3.1.9
   H+ + NADH + (2E)-Hexenoyl-[acp] → NAD + Hexanoyl-ACP  (cytosol)
   Genes: BCPNCO_02550 or BCPNCO_18240 or BCPNCO_18245

18. hexanoyl-[acyl-carrier protein]:malonyl-[acyl-carrier-protein] C-acyltransferase (decarboxylating), EC 2.3.1.179, 2.3.1.41
   H+ + Hexanoyl-ACP + Malonyl-acyl-carrierprotein- → CO2 + 3-oxooctanoyl-acp + ACP  (cytosol)
   Genes: BCPNCO_10345 or BCPNCO_18235 or BCPNCO_18240 or BCPNCO_18245 or BCPNCO_18260 or BCPNCO_19560

19. (3R)-3-Hydroxyoctanoyl-[acyl-carrier-protein]:NADP+ oxidoreductase, EC 2.3.1.85, 2.3.1.86
   NADP + (R)-3-Hydroxyoctanoyl-[acyl-carrier protein] ⇌ H+ + NADPH + 3-oxooctanoyl-acp  (cytosol)
   Genes: BCPNCO_02035 or BCPNCO_13265 or BCPNCO_18240 or BCPNCO_18245

20. Hexanoyl-[acyl-carrier protein]:oxoacyl- and enoyl-reducing and thioester-hydrolysing), EC 2.3.1.86, 2.3.1.85
   H+ + NADPH + (2E)-Hexenoyl-[acp] → NADP + Hexanoyl-ACP  (cytosol)
   Genes: BCPNCO_18240 or BCPNCO_18250

21. (3R)-3-Hydroxypalmitoyl-[acyl-carrier-protein] hydro-lyase, EC 2.3.1.85, 2.3.1.86
   R-3-hydroxypalmitoyl-acyl-carrierprotein- ⇌ H2O + (2E)-Hexadecenoyl-[acp]  (cytosol)
   Genes: BCPNCO_18225 or BCPNCO_18240 or BCPNCO_18245

22. Hexadecanoyl-[acyl-carrier protein]:malonyl-CoA C-acyltransferase(decarboxylating, oxoacyl- and enoyl-reducing), EC 1.3.1.9
   H+ + NADH + (2E)-Hexadecenoyl-[acp] → NAD + hexadecanoyl-acp  (cytosol)
   Genes: BCPNCO_02550 or BCPNCO_18240 or BCPNCO_18245

23. Hexadecanoyl-[acyl-carrier protein:malonyl-CoA C-acyltransferase(decarboxylating, oxoacyl- and enoyl-reducing and thioester-hydrolysing), EC 2.3.1.86, 2.3.1.85
   H+ + NADPH + (2E)-Hexadecenoyl-[acp] → NADP + hexadecanoyl-acp  (cytosol)
   Genes: BCPNCO_18240

24. trans hexadecenoyl-[acp] reductase, EC 1.3.1.9
   H+ + NADH + (2E)-Hexadecenoyl-[acp] → NAD + Palmitoyl-ACP  (cytosol)
   Genes: BCPNCO_02550

25. trans hexadecenoyl-[acp] reductase (NADPH, B-specific), EC 1.3.1.10, 1.3.1.104, 1.3.1.39
   H+ + NADPH + (2E)-Hexadecenoyl-[acp] ⇌ NADP + Palmitoyl-ACP  (cytosol)
   Genes: BCPNCO_18250

26. (3R)-3-Hydroxybutanoyl-[acyl-carrier-protein] hydro-lyase, EC 2.3.1.85, 2.3.1.86
   (R)-3-Hydroxyoctanoyl-[acyl-carrier protein] → H2O + (2E)-Octenoyl-[acp]  (cytosol)
   Genes: BCPNCO_18225 or BCPNCO_18240 or BCPNCO_18245

27. Octanoyl-[acyl-carrier protein]:malonyl-CoA C-acyltransferase(decarboxylating, oxoacyl- and enoyl-reducing), EC 1.3.1.9
   H+ + NADH + (2E)-Octenoyl-[acp] → NAD + Octanoyl-ACP  (cytosol)
   Genes: BCPNCO_02550 or BCPNCO_18240 or BCPNCO_18245

28. Octanoyl-[acyl-carrier protein]:malonyl-[acyl-carrier-protein] C-acyltransferase (decarboxylating), EC 2.3.1.179, 2.3.1.41
   H+ + Octanoyl-ACP + Malonyl-acyl-carrierprotein- → CO2 + 3-oxodecanoyl-acp + ACP  (cytosol)
   Genes: BCPNCO_10345 or BCPNCO_18235 or BCPNCO_18240 or BCPNCO_18245 or BCPNCO_18260 or BCPNCO_19560

29. (3R)-3-Hydroxydecanoyl-[acyl-carrier-protein]:NADP+ oxidoreductase, EC 2.3.1.85, 2.3.1.86
   H+ + NADPH + 3-oxodecanoyl-acp → NADP + (R)-3-Hydroxydecanoyl-[acyl-carrier protein]  (cytosol)
   Genes: BCPNCO_02035 or BCPNCO_13265 or BCPNCO_18240 or BCPNCO_18245

30. (3R)-3-Hydroxybutanoyl-[acyl-carrier-protein] hydro-lyase, EC 2.3.1.85, 2.3.1.86
   (R)-3-Hydroxydecanoyl-[acyl-carrier protein] ⇌ H2O + (2E)-Decenoyl-[acp]  (cytosol)
   Genes: BCPNCO_18225 or BCPNCO_18240 or BCPNCO_18245

31. Decanoyl-[acyl-carrier protein]:malonyl-CoA C-acyltransferase(decarboxylating, oxoacyl- and enoyl-reducing), EC 1.3.1.9
   H+ + NADH + (2E)-Decenoyl-[acp] → NAD + Decanoyl-ACP  (cytosol)
   Genes: BCPNCO_02550 or BCPNCO_18240 or BCPNCO_18245

32. Decanoyl-[acyl-carrier protein]:malonyl-[acyl-carrier-protein] C-acyltransferase (decarboxylating), EC 2.3.1.179, 2.3.1.41
   H+ + Decanoyl-ACP + Malonyl-acyl-carrierprotein- → CO2 + 3-oxododecanoyl-acp + ACP  (cytosol)
   Genes: BCPNCO_10345 or BCPNCO_18235 or BCPNCO_18240 or BCPNCO_18245 or BCPNCO_18260 or BCPNCO_19560

33. (3R)-3-Hydroxydodecanoyl-[acyl-carrier-protein]:NADP+ oxidoreductase, EC 2.3.1.85, 2.3.1.86
   NADP + D-3-Hydroxydodecanoyl-[acp] ⇌ H+ + NADPH + 3-oxododecanoyl-acp  (cytosol)
   Genes: BCPNCO_02035 or BCPNCO_13265 or BCPNCO_18240 or BCPNCO_18245

34. fatty-acyl-ACP hydrolase, EC 3.1.2.14
   H2O + Decanoyl-ACP → H+ + ACP + Decanoate  (cytosol)

35. Decanoyl-[acyl-carrier protein]:malonyl-CoA C-acyltransferase(decarboxylating, oxoacyl- and enoyl-reducing and thioester-hydrolysing), EC 2.3.1.86, 2.3.1.85
   H+ + NADPH + (2E)-Decenoyl-[acp] → NADP + Decanoyl-ACP  (cytosol)
   Genes: BCPNCO_18240

36. fatty-acyl-ACP hydrolase, EC 3.1.2.14
   H2O + Octanoyl-ACP → H+ + ACP + octanoate  (cytosol)

37. Octanoyl-[acyl-carrier protein]:malonyl-CoA C-acyltransferase(decarboxylating, oxoacyl- and enoyl-reducing and thioester-hydrolysing), EC 2.3.1.86, 2.3.1.85
   H+ + NADPH + (2E)-Octenoyl-[acp] → NADP + Octanoyl-ACP  (cytosol)
   Genes: BCPNCO_18240 or BCPNCO_18250

38. (3R)-3-Hydroxypalmitoyl-[acyl-carrier-protein] hydro-lyase, EC 2.3.1.85, 2.3.1.86
   HMA ⇌ H2O + (2E)-Tetradecenoyl-[acp]  (cytosol)
   Genes: BCPNCO_18225 or BCPNCO_18240 or BCPNCO_18245

39. Tetradecanoyl-[acyl-carrier protein]:malonyl-CoA C-acyltransferase(decarboxylating, oxoacyl- and enoyl-reducing), EC 1.3.1.9
   H+ + NADH + (2E)-Tetradecenoyl-[acp] → NAD + Myristoyl-ACP  (cytosol)
   Genes: BCPNCO_02550 or BCPNCO_18240 or BCPNCO_18245

40. Tetradecanoyl-[acyl-carrier protein]:malonyl-[acyl-carrier-protein] C-acyltransferase (decarboxylating), EC 2.3.1.179, 2.3.1.41
   H+ + Myristoyl-ACP + Malonyl-acyl-carrierprotein- → CO2 + 3-oxohexadecanoyl-acp + ACP  (cytosol)
   Genes: BCPNCO_10345 or BCPNCO_18235 or BCPNCO_18240 or BCPNCO_18245 or BCPNCO_18260 or BCPNCO_19560

41. (3R)-3-Hydroxypalmitoyl-[acyl-carrier-protein]:NADP+ oxidoreductase, EC 2.3.1.85, 2.3.1.86
   NADP + R-3-hydroxypalmitoyl-acyl-carrierprotein- ⇌ H+ + NADPH + 3-oxohexadecanoyl-acp  (cytosol)
   Genes: BCPNCO_02035 or BCPNCO_13265 or BCPNCO_18240 or BCPNCO_18245

42. fatty-acyl-ACP hydrolase, EC 3.1.2.14
   H2O + Myristoyl-ACP → H+ + ACP + Myristic acid  (cytosol)

43. Tetradecanoyl-[acyl-carrier protein]:malonyl-CoA C-acyltransferase(decarboxylating, oxoacyl- and enoyl-reducing and thioester-hydrolysing), EC 2.3.1.86, 2.3.1.85
   H+ + NADPH + (2E)-Tetradecenoyl-[acp] → NADP + Myristoyl-ACP  (cytosol)
   Genes: BCPNCO_18240

44. (3R)-3-Hydroxybutanoyl-[acyl-carrier protein]:NADP+ oxidoreductase, EC 2.3.1.85, 2.3.1.86
   NADP + (R)-3-Hydroxybutanoyl-[acyl-carrier protein] ⇌ H+ + NADPH + Acetoacetyl-ACP  (cytosol)
   Genes: BCPNCO_02035 or BCPNCO_13265 or BCPNCO_18240 or BCPNCO_18245

45. Acyl-[acyl-carrier-protein]:malonyl-[acyl-carrier-protein] C-acyltransferase (decarboxylating), EC 2.3.1.179, 2.3.1.41
   H+ + Malonyl-acyl-carrierprotein- + Acetyl-ACP → CO2 + Acetoacetyl-ACP + ACP  (cytosol)
   Genes: BCPNCO_10345 or BCPNCO_18235 or BCPNCO_18240 or BCPNCO_18245 or BCPNCO_18260 or BCPNCO_19560

46. Dodecanoyl-[acyl-carrier protein]: malonyl-CoA C-acyltransferase(decarboxylating, oxoacyl- and enoyl-reducing and thioester-hydrolysing), EC 2.3.1.86, 2.3.1.85
   H+ + NADPH + (2E)-Dodecenoyl-[acp] → NADP + Dodecanoyl-ACP  (cytosol)
   Genes: BCPNCO_18240 or BCPNCO_18250

47. acyl-[acyl-carrier-protein]:NAD+ oxidoreductase, EC 1.3.1.9
   H+ + NADH + trans-2,3-Dehydroacyl-[acyl-carrier protein] → NAD + Acyl-[acyl-carrier protein]  (cytosol)
   Genes: BCPNCO_02550

48. Acyl-[acyl-carrier protein]:NADP+ oxidoreductase (A-specific), EC 1.3.1.10, 1.3.1.104, 1.3.1.39
   H+ + NADPH + trans-2,3-Dehydroacyl-[acyl-carrier protein] → NADP + Acyl-[acyl-carrier protein]  (cytosol)
   Genes: BCPNCO_18250

49. (3R)-3-Hydroxypalmitoyl-[acyl-carrier protein] hydro-lyase, EC 4.2.1.59, 4.2.1.58, 4.2.1.60, 4.2.1.61
   R-3-hydroxypalmitoyl-acyl-carrierprotein- ⇌ H2O + 2-Hexadecenoyl-[acyl-carrier protein]  (cytosol)
   Genes: BCPNCO_18225

50. rxn07579, EC 1.3.1.9
   H+ + NADH + (2E)-Octadecenoyl-[acp] → NAD + Stearoyl-[acyl-carrier protein]  (cytosol)
   Genes: BCPNCO_02550

51. RXN-9548, EC 3.1.2.14
   H2O + Stearoyl-[acyl-carrier protein] → H+ + ACP + ocdca  (cytosol)

52. 3-oxoacyl-[acyl-carrier-protein] reductase (n-C12:1), EC 1.1.1.100
   H+ + NADPH + 3-oxo-cis-dodec-5-enoyl-[acyl-carrier protein] ⇌ NADP + (R)-3-hydroxy-cis-dodec-5-enoyl-[acyl-carrier protein]  (cytosol)
   Genes: BCPNCO_02035 or BCPNCO_13265

53. 3-hydroxyacyl-[acyl-carrier-protein] dehydratase (n-C12:1), EC 4.2.1.59, 4.2.1.58, 4.2.1.60, 4.2.1.61
   (R)-3-hydroxy-cis-dodec-5-enoyl-[acyl-carrier protein] → H2O + trans-3-cis-5-dodecenoyl-[acyl-carrier protein]  (cytosol)
   Genes: BCPNCO_18225

54. enoyl-[acyl-carrier-protein] reductase (NADH) (n-C12:1), EC 1.3.1.9
   H+ + NADH + trans-3-cis-5-dodecenoyl-[acyl-carrier protein] ⇌ NAD + cis-dodec-5-enoyl-[acyl-carrier protein]  (cytosol)
   Genes: BCPNCO_02550

55. 3-oxoacyl-[acyl-carrier-protein] reductase (n-C14:1), EC 1.1.1.100
   H+ + NADPH + 3-oxo-cis-myristol-7-eoyl-[acyl-carrier protein] ⇌ NADP + (R)-3-hydroxy-cis-myristol-7-eoyl-[acyl-carrier protein]  (cytosol)
   Genes: BCPNCO_02035 or BCPNCO_13265

56. 3-hydroxyacyl-[acyl-carrier-protein] dehydratase (n-C14:1), EC 4.2.1.59, 4.2.1.58, 4.2.1.60, 4.2.1.61
   (R)-3-hydroxy-cis-myristol-7-eoyl-[acyl-carrier protein] → H2O + trans-3-cis-7-myristoleoyl-[acyl-carrier protein]  (cytosol)
   Genes: BCPNCO_18225

57. enoyl-[acyl-carrier-protein] reductase (NADH) (n-C14:1), EC 1.3.1.9
   H+ + NADH + trans-3-cis-7-myristoleoyl-[acyl-carrier protein] ⇌ NAD + Tetradecenoyl-ACP  (cytosol)
   Genes: BCPNCO_02550

58. 3-oxoacyl-[acyl-carrier-protein] reductase (n-C16:1), EC 1.1.1.100
   H+ + NADPH + 3-oxo-cis-palm-9-eoyl-[acyl-carrier protein] ⇌ NADP + (R)-3-hydroxy-cis-palm-9-eoyl-[acyl-carrier protein]  (cytosol)
   Genes: BCPNCO_02035 or BCPNCO_13265

59. 3-hydroxyacyl-[acyl-carrier-protein] dehydratase (n-C16:1), EC 4.2.1.59, 4.2.1.58, 4.2.1.60, 4.2.1.61
   (R)-3-hydroxy-cis-palm-9-eoyl-[acyl-carrier protein] → H2O + trans-3-cis-9-palmitoleoyl-[acyl-carrier protein]  (cytosol)
   Genes: BCPNCO_18225

60. enoyl-[acyl-carrier-protein] reductase (NADH) (n-C16:1), EC 1.3.1.9
   H+ + NADH + trans-3-cis-9-palmitoleoyl-[acyl-carrier protein] ⇌ NAD + Hexadecenoyl-ACP  (cytosol)
   Genes: BCPNCO_02550

61. 3-oxoacyl-[acyl-carrier-protein] reductase (n-C18:0), EC 1.1.1.100
   H+ + NADPH + 3-Oxooctadecanoyl-[acyl-carrier protein] ⇌ NADP + R-3-Hydroxyoctadecanoyl-acyl-carrierprotein-  (cytosol)
   Genes: BCPNCO_02035 or BCPNCO_13265

62. 3-hydroxyacyl-[acyl-carrier-protein] dehydratase (n-C18:0), EC 4.2.1.59, 4.2.1.58, 4.2.1.60, 4.2.1.61
   R-3-Hydroxyoctadecanoyl-acyl-carrierprotein- → H2O + trans-octadec-2-enoyl-[acyl-carrier protein]  (cytosol)
   Genes: BCPNCO_18225

63. 3-oxoacyl-[acyl-carrier-protein] reductase (n-C18:1), EC 1.1.1.100
   H+ + NADPH + 3-oxo-cis-vacc-11-enoyl-[acyl-carrier protein] ⇌ NADP + (R)-3-hydroxy-cis-vacc-11-enoyl-[acyl-carrier protein]  (cytosol)
   Genes: BCPNCO_02035 or BCPNCO_13265

64. 3-hydroxyacyl-[acyl-carrier-protein] dehydratase (n-C18:1), EC 4.2.1.59, 4.2.1.58, 4.2.1.60, 4.2.1.61
   (R)-3-hydroxy-cis-vacc-11-enoyl-[acyl-carrier protein] → H2O + trans-3-cis-11-vacceoyl-[acyl-carrier protein]  (cytosol)
   Genes: BCPNCO_18225

65. enoyl-[acyl-carrier-protein] reductase (NADH) (n-C18:1), EC 1.3.1.9
   H+ + NADH + trans-3-cis-11-vacceoyl-[acyl-carrier protein] ⇌ NAD + Octadecenoyl-ACP  (cytosol)
   Genes: BCPNCO_02550

66. fatty-acyl-ACP hydrolase, EC 3.1.2.14
   H2O + Octadecanoyl-ACP → H+ + ACP + ocdca  (cytosol)

Genes: BCPNCO_07695, BCPNCO_02550, BCPNCO_18240, BCPNCO_18245, BCPNCO_18225, BCPNCO_02035, BCPNCO_13265, BCPNCO_10345, BCPNCO_18235, BCPNCO_18260, BCPNCO_19560, BCPNCO_18250, BCPNCO_05400, BCPNCO_11485, BCPNCO_18680

Subsystem: even iso-branched-chain fatty acid biosynthesis